A KEGG organism pathway
Organism: Streptomyces sp. CdTB01 (Prokaryotes > Bacteria > Actinomycetota > Streptomyces)
Genes are placed on KEGG's reference pathway by orthology. The organism may not use every step.

Reaction sequence 1:
1) L-Aspartate => 4-Phospho-L-aspartate. ATP + L-Aspartate <=> ADP + 4-Phospho-L-aspartate (R00480, EC 2.7.2.4). Catalysed by aspartate kinase: AS200_22340.
2) 4-Phospho-L-aspartate => L-Aspartate 4-semialdehyde. L-Aspartate 4-semialdehyde + Orthophosphate + NADP+ <=> 4-Phospho-L-aspartate + NADPH + H+ (R02291, EC 1.2.1.11). Catalysed by aspartate-semialdehyde dehydrogenase: AS200_22335, AS200_29135.
3) L-Aspartate 4-semialdehyde <=> L-Homoserine. L-Homoserine + NAD+ <=> L-Aspartate 4-semialdehyde + NADH + H+ (R01773, EC 1.1.1.3). Catalysed by homoserine dehydrogenase: AS200_16725. Alternatively: L-Homoserine + NADP+ <=> L-Aspartate 4-semialdehyde + NADPH + H+ (R01775, EC 1.1.1.3). Catalysed by homoserine dehydrogenase: AS200_16725.
4) L-Homoserine => O-Phospho-L-homoserine. ATP + L-Homoserine <=> ADP + O-Phospho-L-homoserine (R01771, EC 2.7.1.39). Catalysed by homoserine kinase: AS200_16715.
5) O-Phospho-L-homoserine => L-Threonine. O-Phospho-L-homoserine + H2O <=> L-Threonine + Orthophosphate (R01466, EC 4.2.3.1). Catalysed by threonine synthase: AS200_16720, AS200_25435.

Reaction sequence 2:
1) L-Aspartate => 4-Phospho-L-aspartate. Reaction R00480 (AS200_22340), as in step 1 of reaction sequence 1.
2) 4-Phospho-L-aspartate => L-Aspartate 4-semialdehyde. Reaction R02291 (AS200_22335, AS200_29135), as in step 2 of reaction sequence 1.
3) L-Aspartate 4-semialdehyde => L-2,4-Diaminobutanoate. L-Glutamate + L-Aspartate 4-semialdehyde <=> 2-Oxoglutarate + L-2,4-Diaminobutanoate (R06977, EC 2.6.1.76). Catalysed by diaminobutyrate-2-oxoglutarate transaminase: AS200_33885.
4) L-2,4-Diaminobutanoate => N(gamma)-Acetyldiaminobutyrate. L-2,4-Diaminobutanoate + Acetyl-CoA <=> N(gamma)-Acetyldiaminobutyrate + CoA (R06978, EC 2.3.1.178). Catalysed by L-2,4-diaminobutyric acid acetyltransferase: AS200_33890.
5) N(gamma)-Acetyldiaminobutyrate => Ectoine. N(gamma)-Acetyldiaminobutyrate <=> H2O + Ectoine (R06979, EC 4.2.1.108). Catalysed by L-ectoine synthase: ectC (AS200_33880).

Reaction sequence 3:
1) 3-Phospho-D-glycerate <=> 3-Phosphonooxypyruvate. 3-Phospho-D-glycerate + NAD+ <=> 3-Phosphonooxypyruvate + NADH + H+ (R01513, EC 1.1.1.95). Catalysed by D-3-phosphoglycerate dehydrogenase / 2-oxoglutarate reductase: AS200_15870, AS200_29210.
2) 3-Phosphonooxypyruvate <=> O-Phospho-L-serine. O-Phospho-L-serine + 2-Oxoglutarate <=> 3-Phosphonooxypyruvate + L-Glutamate (R04173, EC 2.6.1.52). Catalysed by phosphoserine aminotransferase: AS200_25695.
3) O-Phospho-L-serine => L-Serine. O-Phospho-L-serine + H2O <=> L-Serine + Orthophosphate (R00582, EC 3.1.3.3). Catalysed by phosphoserine phosphatase: AS200_34260.

Reaction sequence 4:
1) Choline => Betaine aldehyde. Choline + Acceptor <=> Betaine aldehyde + Reduced acceptor (R01025, EC 1.1.99.1). Catalysed by choline dehydrogenase: AS200_38825.
2) Betaine aldehyde => Betaine. Betaine aldehyde + NAD+ + H2O <=> Betaine + NADH + 2 H+ (R02565, EC 1.2.1.8). Catalysed by betaine-aldehyde dehydrogenase: AS200_13830, AS200_13895, AS200_19625, AS200_38840. Alternatively: Betaine aldehyde + NADP+ + H2O <=> Betaine + NADPH + 2 H+ (R02566, EC 1.2.1.8). Catalysed by betaine-aldehyde dehydrogenase: AS200_13830, AS200_13895, AS200_19625, AS200_38840.

Reaction sequence 5:
1) Glycine + Lipoylprotein <=> [Protein]-S8-aminomethyldihydrolipoyllysine + CO2 (R03425, EC 1.4.4.2). Catalysed by glycine cleavage system P protein (glycine dehydrogenase): AS200_36820.
2) [Protein]-S8-aminomethyldihydrolipoyllysine + Tetrahydrofolate <=> Dihydrolipoylprotein + 5,10-Methylenetetrahydrofolate + Ammonia (R04125, EC 2.1.2.10). Catalysed by glycine cleavage system T protein (aminomethyltransferase): AS200_16115.
3) Dihydrolipoylprotein => Lipoylprotein. Dihydrolipoylprotein + NAD+ <=> Lipoylprotein + NADH + H+ (R03815, EC 1.8.1.4). Catalysed by dihydrolipoyl dehydrogenase: AS200_31970.
4) From the substrate of step 2: Glycine + Tetrahydrofolate => Ammonia + 5,10-Methylenetetrahydrofolate. Glycine + Tetrahydrofolate + NAD+ <=> 5,10-Methylenetetrahydrofolate + Ammonia + CO2 + NADH + H+ (R01221, EC 1.4.1.27). Catalysed by glycine cleavage system P protein (glycine dehydrogenase): AS200_36820; dihydrolipoyl dehydrogenase: AS200_31970; glycine cleavage system T protein (aminomethyltransferase): AS200_16115; glycine cleavage system H protein: AS200_16120.

Reaction sequence 6:
1) L-Serine + L-Homocysteine => L-Cystathionine. L-Serine + L-Homocysteine <=> L-Cystathionine + H2O (R01290, EC 4.2.1.22). Catalysed by cystathionine beta-synthase: AS200_27005.
2) L-Cystathionine <=> L-Cysteine. L-Cystathionine + H2O <=> L-Cysteine + Ammonia + 2-Oxobutanoate (R01001, EC 4.4.1.1). Catalysed by cystathionine gamma-lyase: AS200_23635.

Reaction sequence 7 (genes listed for only part of it):
1) Betaine => N,N-Dimethylglycine. Reaction R13016. No gene is listed for this step.
2) N,N-Dimethylglycine => Sarcosine. Reaction R01564 or R01565 or R13028. No gene is listed for this step.
3) Sarcosine => Glycine. Sarcosine + H2O + Oxygen <=> Glycine + Formaldehyde + Hydrogen peroxide (R00610, EC 1.5.3.1). Catalysed by sarcosine oxidase, subunit alpha: AS200_38880; sarcosine oxidase, subunit beta: AS200_38875; sarcosine oxidase, subunit gamma: AS200_38885. Alternatively: Sarcosine + Tetrahydrofolate + Oxygen <=> Glycine + 5,10-Methylenetetrahydrofolate + Hydrogen peroxide (R12967, EC 1.5.3.24). Catalysed by sarcosine oxidase, subunit alpha: AS200_38880; sarcosine oxidase, subunit beta: AS200_38875; sarcosine oxidase, subunit gamma: AS200_38885.
4) Glycine <=> L-Serine. 5,10-Methylenetetrahydrofolate + Glycine + H2O <=> Tetrahydrofolate + L-Serine (R00945, EC 2.1.2.1). Catalysed by glycine hydroxymethyltransferase: AS200_16125, AS200_16670, AS200_19560, AS200_38870.
5) L-Serine => Pyruvate. L-Serine <=> Pyruvate + Ammonia (R00220, EC 4.3.1.17, 4.3.1.19). Catalysed by L-serine dehydratase: AS200_16130; threonine dehydratase: AS200_18910, AS200_40845.

Further reactions:
L-2,4-Diaminobutanoate => 1,3-Diaminopropane. L-2,4-Diaminobutanoate <=> 1,3-Diaminopropane + CO2 (R07650, EC 4.1.1.86). Catalysed by L-2,4-diaminobutyrate decarboxylase: AS200_32915.
Ectoine => 5-Hydroxyectoine. Ectoine + 2-Oxoglutarate + Oxygen <=> 5-Hydroxyectoine + Succinate + CO2 (R08050, EC 1.14.11.55). Catalysed by ectoine hydroxylase: AS200_33875.
L-Threonine <=> Glycine. L-Threonine <=> Glycine + Acetaldehyde (R00751, EC 4.1.2.48). Catalysed by threonine aldolase: AS200_38365.
Glycine => Glyoxylate. Glycine + H2O + Oxygen <=> Glyoxylate + Ammonia + Hydrogen peroxide (R00366, EC 1.4.3.3). Catalysed by D-amino-acid oxidase: AS200_09095, AS200_29990.
Glycine <=> L-2-Amino-3-oxobutanoic acid. Acetyl-CoA + Glycine <=> CoA + L-2-Amino-3-oxobutanoic acid (R00371, EC 2.3.1.29). Catalysed by glycine C-acetyltransferase: AS200_08850.
Aminoacetone => Methylglyoxal. Aminoacetone + H2O + Oxygen <=> Methylglyoxal + Ammonia + Hydrogen peroxide (R02529, EC 1.4.3.21, 1.4.3.4). Catalysed by monoamine oxidase: AS200_25945; primary-amine oxidase: AS200_11865.
Glycine <=> L-Allothreonine. L-Allothreonine <=> Glycine + Acetaldehyde (R06171, EC 4.1.2.48). Catalysed by threonine aldolase: AS200_38365.
L-Threonine => 2-Oxobutanoate. L-Threonine <=> 2-Oxobutanoate + Ammonia (R00996, EC 4.3.1.19). Catalysed by threonine dehydratase: AS200_18910, AS200_40845.
L-Threonine => L-2-Amino-3-oxobutanoic acid. L-Threonine + NAD+ <=> L-2-Amino-3-oxobutanoic acid + NADH + H+ (R01465, EC 1.1.1.103). Catalysed by threonine 3-dehydrogenase: tdh (AS200_08855).
L-Serine => L-Cysteine. L-Serine + Hydrogen sulfide <=> L-Cysteine + H2O (R00891, EC 4.2.1.22). Catalysed by cystathionine beta-synthase: AS200_27005.
L-Serine => Phosphatidylserine. CDP-diacylglycerol + L-Serine <=> CMP + Phosphatidylserine (R01800, EC 2.7.8.8). Catalysed by CDP-diacylglycerol---serine O-phosphatidyltransferase: AS200_10850.
L-Serine => L-Tryptophan. L-Serine + Indoleglycerol phosphate <=> L-Tryptophan + D-Glyceraldehyde 3-phosphate + H2O (R02722, EC 4.2.1.20). Catalysed by tryptophan synthase alpha chain: AS200_32735; tryptophan synthase beta chain: AS200_32730.
D-Glycerate => 2-Phospho-D-glycerate. D-Glycerate + ATP <=> 2-Phospho-D-glycerate + ADP (R08572, EC 2.7.1.165). Catalysed by glycerate 2-kinase: AS200_10855.
2-Phospho-D-glycerate <=> 3-Phospho-D-glycerate (R01518, EC 5.4.2.11). Catalysed by 2,3-bisphosphoglycerate-dependent phosphoglycerate mutase: AS200_24990.

Compounds on the reference map, across all species:
CO2; Ammonia; Pyruvate; Glycine; Glyoxylate; L-Aspartate; L-Serine; L-Tryptophan; L-Cysteine; Tetrahydrofolate; 2-Oxobutanoate; Choline; 5,10-Methylenetetrahydrofolate; Hydroxypyruvate; L-Threonine; 3-Phospho-D-glycerate; Sarcosine; D-Glycerate; L-Homoserine; Creatine; 5-Aminolevulinate; L-Aspartate 4-semialdehyde; Methylglyoxal; Betaine aldehyde; Guanidinoacetate; 2-Phospho-D-glycerate; Betaine; D-Serine; 1,3-Diaminopropane; O-Phospho-L-serine; N,N-Dimethylglycine; O-Phospho-L-homoserine; [Protein]-S8-aminomethyldihydrolipoyllysine; Aminoacetone; Lipoylprotein; L-Cystathionine; Phosphatidylserine; Dihydrolipoylprotein; 4-Phospho-L-aspartate; (R)-1-Aminopropan-2-ol; 3-Phosphonooxypyruvate; L-2,4-Diaminobutanoate; L-2-Amino-3-oxobutanoic acid; L-Allothreonine; Ectoine; N(gamma)-Acetyldiaminobutyrate; 5-Hydroxyectoine; N(alpha)-Acetyl-L-2,4-diaminobutyrate

The pathway described above: Glycine, serine and threonine metabolism - Streptomyces sp. CdTB01
KEGG pathway scx00260
Class: Metabolism > Amino acid metabolism

Serine is derived from 3-phospho-D-glycerate, an intermediate of glycolysis, and glycine is derived from serine. Threonine is an essential amino acid, which animals cannot synthesize. In bacteria and plants, threonine is derived from aspartate.

Modules complete in this genome:
Serine biosynthesis, glycerate-3P => serine (M00020)
Ectoine biosynthesis, aspartate => ectoine (M00033)
Cysteine biosynthesis, homocysteine + serine => cysteine (M00338)
Threonine biosynthesis, aspartate => homoserine => threonine (M00018)
Betaine biosynthesis, choline => betaine (M00555)
Glycine cleavage system (M00621)

Related pathways:
Glycolysis / Gluconeogenesis; Citrate cycle (TCA cycle); Purine metabolism; Alanine, aspartate and glutamate metabolism; Cysteine and methionine metabolism; Valine, leucine and isoleucine biosynthesis; Lysine biosynthesis; Arginine and proline metabolism; Cyanoamino acid metabolism; D-Amino acid metabolism; Glycerophospholipid metabolism; Sphingolipid metabolism; Pyruvate metabolism; Glyoxylate and dicarboxylate metabolism; Propanoate metabolism; Methane metabolism; Porphyrin metabolism; Sulfur metabolism
